One subsystem of 1234380.3 (emmamglass/Bacterial_Pathogens_GENRE_Database), a genome-scale metabolic model of Cutibacterium acnes C1: 10 reactions and 21 genes.
The model file names no subsystems; reactions are grouped by the subsystem or pathway that their identifiers have in BiGG, VMH, KEGG or MetaCyc, so a group may be only a fragment of its pathway.
Gene identifiers with a prefix, such as pav:TIA2EST22_10245, appear to be sequence matches in KEGG and can belong to other species.

1. Triacylglycerol acylhydrolase, EC 3.1.1.3
   Triglyceride + H2O ⇌ 1,2-Diacyl-sn-glycerol + Fatty acid + H+  (cytosol)
   Genes: pav:TIA2EST22_10245 or pak:HMPREF0675_5159 or paw:PAZ_c21800

2. Phosphatidylglycerol:Membrane-Derived-Oligosaccharide-D-Glucose Glycerophosphotransferase, EC 2.7.8.20
   Diglucosyl-diacylglycerol + Phosphatidylglycerol ⇌ Glycerophosphoglycoglycerolipid + 1,2-Diacyl-sn-glycerol  (cytosol)
   Genes: orn:DV701_17895

3. Diacylglycerol Acylhydrolase, EC 3.1.1.3, 3.1.1.79
   1,2-Diacyl-sn-glycerol + H2O ⇌ Carboxylic acid + H+ + Glyceride  (cytosol)
   Genes: pav:TIA2EST22_10245 or pak:HMPREF0675_5159 or paw:PAZ_c21800

4. Monoacylglycerol Acylhydrolase, EC 3.1.1.23, 3.1.1.79
   Glyceride + H2O ⇌ Carboxylic acid + Glycerol + H+  (cytosol)
   Genes: cbt:CLH_2644 or csq:CSCA_1673 or dpt:Deipr_1395 or req:REQ_42200 or has:Halsa_0899

5. ATP:glycerol 3-phosphotransferase, EC 2.7.1.30
   ATP + Glycerol ⇌ ADP + H+ + Glycerol-3-phosphate  (cytosol)
   Genes: pacc:PAC1_11745

6. Sn-Glycerol-3-Phosphate Phosphohydrolase, EC 3.1.3.21
   Glycerol-3-phosphate + H2O → Glycerol + Phosphate  (cytosol)
   Genes: mhib:MHIB_13000 or kbs:EPA93_35165 or pak:HMPREF0675_4450 or vig:BKP57_15180

7. ATP:1,2-diacylglycerol 3-phosphotransferase, EC 2.7.1.107
   ATP + 1,2-Diacyl-sn-glycerol ⇌ ADP + H+ + 1,2-diacyl-sn-glycerol 3-phosphate  (cytosol)
   Genes: aaci:ASQ49_13180

8. Acyl-Coa:1-Acyl-Sn-Glycerol-3-Phosphate 2-O-Acyltransferase, EC 2.3.1.51
   1,2-diacyl-sn-glycerol 3-phosphate + CoA + 2 H+ ⇌ 1-Acyl-sn-glycerol 3-phosphate + Acyl-CoA  (cytosol)
   Genes: acij:JS278_02077 or pav:TIA2EST22_03670 or pac:PPA2237 or pac:PPA1360

9. ATP:glycerone phosphotransferase, EC 2.7.1.29
   ATP + Glycerone ⇌ ADP + H+ + Glycerone-phosphate  (cytosol)
   Genes: pak:HMPREF0675_3688

10. D-Glyceraldehyde:Nad+ Oxidoreductase, EC 1.2.1.3
   H2O + NAD + D-Glyceraldehyde → Glycerate + NADH + 2 H+  (cytosol)
   Genes: sld:T261_0279

Genes: acij:JS278_02077, pav:TIA2EST22_03670, pac:PPA2237, pac:PPA1360, cbt:CLH_2644, csq:CSCA_1673, dpt:Deipr_1395, req:REQ_42200, has:Halsa_0899, pav:TIA2EST22_10245, pak:HMPREF0675_5159, paw:PAZ_c21800, orn:DV701_17895, mhib:MHIB_13000, kbs:EPA93_35165, pak:HMPREF0675_4450, vig:BKP57_15180, pak:HMPREF0675_3688, sld:T261_0279, pacc:PAC1_11745, aaci:ASQ49_13180

Subsystem: Glycerolipid metabolism